De Novo Triacylglycerol Biosynthesis TG(18:1(11Z)/18:4(6Z,9Z,12Z,15Z)/20:2(11Z,14Z)) (SMP0066205, PW067215)

Organism: Mus musculus
Category: Metabolic

Description:
A triglyceride (TG, triacylglycerol, TAG, or triacylglyceride) is an ester derived from glycerol and three fatty acids. Triglycerides are the main constituents of body fat in humans and other animals, as well as vegetable fat. They are also present in the blood to enable the bidirectional transference of adipose fat and blood glucose from the liver, and are a major component of human skin oils (Wikipedia). De novo biosynthesis of triglycerides is also known as the phosphatidic acid pathway, and it is mainly associated with the liver and adipose tissue. All membrane-localized enzymes are coloured dark green in the image. First, dihydroxyacetone phosphate (or glycerone phosphate) from glycolysis is used by the cytosolic enzyme glycerol-3-phosphate dehydrogenase [NAD(+)] to synthesize sn-glycerol 3-phosphate. Second, the mitochondrial outer membrane enzyme glycerol-3-phosphate acyltransferase esterifies an acyl-group to the sn-1 position of sn-glycerol 3-phosphate to form 1-acyl-sn-glycerol 3-phosphate (lysophosphatidic acid or LPA). The next three steps are localized to the endoplasmic reticulum membrane. The enzyme 1-acyl-sn-glycerol-3-phosphate acyltransferase converts LPA into phosphatidic acid (1,2-diacyl-sn-glycerol 3-phosphate) by esterifying an acyl-group to the sn-2 position of the glycerol backbone. Next, magnesium-dependent phosphatidate phosphatase catalyzes the conversion of phosphatidic acid into diacylglycerol. Last, the enzyme diacylglycerol O-acyltransferase synthesizes triacylglycerol from diacylglycerol and a fatty acyl-CoA.

Proteins:
Diacylglycerol O-acyltransferase 1 (Dgat1, Q9Z2A7); Glycerol-3-phosphate acyltransferase 1, mitochondrial (Gpam, Q61586); Phosphatidate phosphatase LPIN1 (Lpin1, Q91ZP3); 1-acyl-sn-glycerol-3-phosphate acyltransferase beta (Agpat2, Q8K3K7); Glycerol-3-phosphate dehydrogenase [NAD(+)], cytoplasmic (Gpd1, P13707)

Metabolites:
Coenzyme A; DG(18:1(11Z)/18:4(6Z,9Z,12Z,15Z)/0:0); Dihydroxyacetone phosphate; Eicosadienoyl-CoA; Glycerol 3-phosphate; Hydrogen Ion; LPA(18:1(11Z)/0:0); NAD; NADH; PA(18:1(11Z)/18:4(6Z,9Z,12Z,15Z)); Phosphate; Stearidonoyl-CoA; TG(18:1(11Z)/18:4(6Z,9Z,12Z,15Z)/20:2(11Z,14Z)); Water; cis-Vaccenoyl-CoA

Steps:
1. NADH + Dihydroxyacetone phosphate + Hydrogen Ion => NAD + Glycerol 3-phosphate; catalysed by Glycerol-3-phosphate dehydrogenase [NAD(+)], cytoplasmic (Gpd1)
2. Glycerol 3-phosphate + cis-Vaccenoyl-CoA => Coenzyme A + LPA(18:1(11Z)/0:0); catalysed by Glycerol-3-phosphate acyltransferase 1, mitochondrial (Gpam)
3. Transport: LPA(18:1(11Z)/0:0) [Mitochondrial Outer Membrane] => LPA(18:1(11Z)/0:0) [Endoplasmic Reticulum Membrane]
4. Stearidonoyl-CoA + LPA(18:1(11Z)/0:0) => Coenzyme A + PA(18:1(11Z)/18:4(6Z,9Z,12Z,15Z)); catalysed by 1-acyl-sn-glycerol-3-phosphate acyltransferase beta (Agpat2)
5. Water + PA(18:1(11Z)/18:4(6Z,9Z,12Z,15Z)) => DG(18:1(11Z)/18:4(6Z,9Z,12Z,15Z)/0:0) + Phosphate; catalysed by Phosphatidate phosphatase LPIN1 (Lpin1)
6. DG(18:1(11Z)/18:4(6Z,9Z,12Z,15Z)/0:0) + Eicosadienoyl-CoA => Coenzyme A + TG(18:1(11Z)/18:4(6Z,9Z,12Z,15Z)/20:2(11Z,14Z)); catalysed by Diacylglycerol O-acyltransferase 1 (Dgat1)

Linked pathways:
Glycolysis via Dihydroxyacetone phosphate